Path2Models BMID000000140943: Glyoxylate and dicarboxylate metabolism
Organism: Mycoplasma arthritidis (strain 158L3-1)
5 reactions and 3 genes.
The model assigns no subsystems; reactions are grouped by the KEGG pathway of their KEGG reaction, so a group may be only a fragment of its pathway. Arrows are two-way because the pipeline did not curate directions.

- H2O + N-formyl-L-methioninate <-> formate + L-methionine zwitterion in the intracellular. N-Formyl-L-methionine amidohydrolase (EC 3.5.1.31), encoded by MetaCyc_GHIZ_530_MONOMER.
- H2O + 10-formyltetrahydrofolate(2-) <-> H(+) + formate + (6S)-5,6,7,8-tetrahydrofolate in the intracellular. 10-Formyltetrahydrofolate amidohydrolase (EC 3.5.1.10), no gene assigned.
- (6R)-5,10-methylenetetrahydrofolate + H2O + glycine <-> L-serine + (6S)-5,6,7,8-tetrahydrofolate in the intracellular. 5,10-Methylenetetrahydrofolate:glycine hydroxymethyltransferase (EC 2.1.2.1), encoded by MARTH_orf743 or MetaCyc_GHIZ_562_MONOMER.
- L-serine + glyoxylate <-> glycine + 3-hydroxypyruvate in the intracellular. L-Serine:glyoxylate aminotransferase (EC 2.6.1.45), encoded by MARTH_orf743.
- glycine + (6S)-5,6,7,8-tetrahydrofolate + NAD(+) <-> NADH(2-) + CO(2) + NH4(+) + (6R)-5,10-methylenetetrahydrofolate in the intracellular. glycine synthase (EC 1.4.4.2, 1.8.1.4, 2.1.2.10), no gene assigned.

Genes: MARTH_orf743, MetaCyc_GHIZ_562_MONOMER, MetaCyc_GHIZ_530_MONOMER